One subsystem of AGORA 1.03 Bacteroides sp. 3_1_23, a genome-scale metabolic model of Bacteroides sp. 3_1_23: 18 reactions and 4 genes.

1. Hydrolysis of L-alanyl-L-aspartate
   L-alanyl-L-aspartate + H2O ⇌ L-alanine + L-aspartate(1-)  (cytosol)
   Genes: 457390.3.peg.1584 or 457390.3.peg.4204 or 457390.3.peg.642 or 457390.3.peg.764

2. Hydrolysis of L-alanyl-L-glutamine
   L-alanyl-L-glutamine + H2O ⇌ L-alanine + L-glutamine  (cytosol)
   Genes: 457390.3.peg.1584 or 457390.3.peg.4204 or 457390.3.peg.642 or 457390.3.peg.764

3. Hydrolysis of L-alanyl-L-glutamate
   L-alanyl-L-glutamate + H2O ⇌ L-alanine + L-glutamate(1-)  (cytosol)
   Genes: 457390.3.peg.1584 or 457390.3.peg.4204 or 457390.3.peg.642 or 457390.3.peg.764

4. Hydrolysis of L-alanylglycine
   L-alanylglycine + H2O ⇌ L-alanine + Glycine  (cytosol)
   Genes: 457390.3.peg.1584 or 457390.3.peg.4204 or 457390.3.peg.642 or 457390.3.peg.764

5. Hydrolysis of L-alanyl-L-histidine
   L-alanyl-L-histidine + H2O ⇌ L-alanine + L-histidine  (cytosol)
   Genes: 457390.3.peg.1584 or 457390.3.peg.4204 or 457390.3.peg.642 or 457390.3.peg.764

6. Hydrolysis of L-alanyl-L-leucine
   L-alanyl-L-leucine + H2O ⇌ L-alanine + L-leucine  (cytosol)
   Genes: 457390.3.peg.1584 or 457390.3.peg.4204 or 457390.3.peg.642 or 457390.3.peg.764

7. Hydrolysis of L-alanyl-L-threonine
   L-alanyl-L-threonine + H2O ⇌ L-alanine + L-threonine  (cytosol)
   Genes: 457390.3.peg.1584 or 457390.3.peg.4204 or 457390.3.peg.642 or 457390.3.peg.764

8. Hydrolysis of L-methionyl-L-alanine
   H2O + L-methionyl-L-alanine ⇌ L-alanine + L-methionine  (cytosol)
   Genes: 457390.3.peg.1584 or 457390.3.peg.4204 or 457390.3.peg.642 or 457390.3.peg.764

9. Hydrolysis of Glycyl-L-methionine
   Glycyl-L-methionine + H2O ⇌ Glycine + L-methionine  (cytosol)
   Genes: 457390.3.peg.1584 or 457390.3.peg.4204 or 457390.3.peg.642 or 457390.3.peg.764

10. Hydrolysis of Glycyl-L-asparagine
   Glycyl-L-asparagine + H2O ⇌ L-asparagine + Glycine  (cytosol)
   Genes: 457390.3.peg.1584 or 457390.3.peg.4204 or 457390.3.peg.642 or 457390.3.peg.764

11. Hydrolysis of Glycyl-L-aspartate
   Glycyl-L-aspartate + H2O ⇌ L-aspartate(1-) + Glycine  (cytosol)
   Genes: 457390.3.peg.1584 or 457390.3.peg.4204 or 457390.3.peg.642 or 457390.3.peg.764

12. Hydrolysis of Glycyl-L-glutamine
   Glycyl-L-glutamine + H2O ⇌ L-glutamine + Glycine  (cytosol)
   Genes: 457390.3.peg.1584 or 457390.3.peg.4204 or 457390.3.peg.642 or 457390.3.peg.764

13. Hydrolysis of Glycyl-L-glutamate
   Glycyl-L-glutamate + H2O ⇌ L-glutamate(1-) + Glycine  (cytosol)
   Genes: 457390.3.peg.1584 or 457390.3.peg.4204 or 457390.3.peg.642 or 457390.3.peg.764

14. Hydrolysis of Glycylleucine, EC 3.4.11.2
   Glycylleucine + H2O ⇌ Glycine + L-leucine  (cytosol)
   Genes: 457390.3.peg.1584 or 457390.3.peg.4204 or 457390.3.peg.642 or 457390.3.peg.764

15. Hydrolysis of Glycylphenylalanine, EC 3.4.11.2, 3.4.13
   Glycylphenylalanine + H2O ⇌ Glycine + L-phenylalanine  (cytosol)
   Genes: 457390.3.peg.1584 or 457390.3.peg.4204 or 457390.3.peg.642 or 457390.3.peg.764

16. Hydrolysis of Prolylglycine, EC 3.4.13.18
   Glycylproline + H2O ⇌ Glycine + L-proline  (cytosol)
   Genes: 457390.3.peg.1584 or 457390.3.peg.4204 or 457390.3.peg.642 or 457390.3.peg.764

17. Hydrolysis of Glycyl-L-tyrosine
   Glycyl-L-tyrosine + H2O ⇌ Glycine + L-tyrosine  (cytosol)
   Genes: 457390.3.peg.1584 or 457390.3.peg.4204 or 457390.3.peg.642 or 457390.3.peg.764

18. Gly-Cys aminopeptidase
   Gly-Cys + H2O → L-cysteine + Glycine  (cytosol)
   Genes: 457390.3.peg.1584 or 457390.3.peg.4204 or 457390.3.peg.642 or 457390.3.peg.764

Subsystem: Peptide metabolism